Generated by homology with MetaCyc database (JunGeng/Microbiota-D3): UDP-N-acetylmuramoyl-pentapeptide biosynthesis II (lysine-containing)
Organism: Acidaminococcus fermentans DSM 20731
7 reactions and 7 genes.

- L-glutamate <=> D-glutamate in the system. glutamate racemase (EC 5.1.1.3), encoded by murI or murI. Rhea 12816; KEGG R00260.
- ATP + UDP-N-acetyl-alpha-D-muramoyl-L-alanine + D-glutamate => ADP + H+ + phosphate + UDP-N-acetyl-alpha-D-muramoyl-L-alanyl-D-glutamate in the system. UDP-N-acetylmuramoylalanine--D-glutamate ligase;UDP-N-acetylmuramoyl-L-alaninemdashD-glutamate ligase (EC 6.3.2.9), encoded by murD. Rhea 16430; KEGG R02783.
- ATP + 2 D-alanine => ADP + D-alanyl-D-alanine + H+ + phosphate in the system. D-alanine-D-alanine ligase;D-alaninemdashD-alanine ligase;D-alanine--D-alanine ligase;D-alanine:D-alanine ligase (EC 6.3.2.4), encoded by ACFER_RS06625. Rhea 11224; KEGG R01150.
- ATP + UDP-N-acetyl-alpha-D-muramoyl-L-alanyl-gamma-D-glutamyl-L-lysine + D-alanyl-D-alanine => ADP + UDP-N-acetyl-alpha-D-muramoyl-L-alanyl-gamma-D-glutamyl-L-lysyl-D-alanyl-D-alanine + H+ + phosphate in the system. UDP-N-acetylmuramoyl-tripeptide--D-alanyl-D-alanine ligase (EC 6.3.2.10), encoded by ACFER_RS06650. Rhea 16086; KEGG R04573.
- phosphoenolpyruvate + UDP-N-acetyl-alpha-D-glucosamine => phosphate + UDP-N-acetyl-alpha-D-glucosamine-enolpyruvate in the system. UDP-N-acetylglucosamine 1-carboxyvinyltransferase;UDP-N-acetylglucosamine enolpyruvyl transferase (EC 2.5.1.7), encoded by murA. Rhea 18682; KEGG R00660.
- NADPH + H+ + UDP-N-acetyl-alpha-D-glucosamine-enolpyruvate => NADP+ + UDP-N-acetyl-alpha-D-muramate in the system. UDP-N-acetylenolpyruvylglucosamine reductase;UDP-N-acetylenolpyruvoylglucosamine reductase (EC 1.3.1.98), encoded by WP_041666142.1. Rhea 12250; KEGG R03192.
- ATP + L-alanine + UDP-N-acetyl-alpha-D-muramate => ADP + UDP-N-acetyl-alpha-D-muramoyl-L-alanine + H+ + phosphate in the system. UDP-N-acetylmuramatemdashL-alanine ligase;UDP-N-acetylmuramate--L-alanine ligase;UDP-N-acetylmuramoyl--L-alanine ligase (EC 6.3.2.8), encoded by murC. Rhea 23373; KEGG R03193.

Genes: murI, ACFER_RS06625, ACFER_RS06650, WP_041666142.1, murA, murD, murC